One subsystem of iYL1228 strain model KP12778, a genome-scale metabolic model of Klebsiella pneumoniae strain KP12778: 12 reactions and 17 genes.

- 2-Demethylmenaquinol 8 + Fumarate -> 2-Demethylmenaquinone 8 + Succinate in the cytosol. Fumarate reductase (EC 1.3.99.1), encoded by frdB [KPN_04552] and frdD [KPN_04550] and frdC [KPN_04551] and frdA [KPN_04553].
- ATP C10H12N5O13P3 + CoA + Succinate <-> ADP C10H12N5O10P2 + Phosphate + Succinyl-CoA in the cytosol. Succinyl-CoA synthetase (ADP-forming) (EC 6.2.1.5), encoded by sucC [KPN_00734] and sucD [KPN_00735].
- Fumarate + H2O <-> L-Malate in the cytosol. Fumarase (EC 4.2.1.2), encoded by fumA [KPN_01516] or fumC [KPN_01517].
- L-Malate + NAD+ <-> H+ + NADH + Oxaloacetate in the cytosol. Malate dehydrogenase (EC 1.1.1.299, 1.1.1.37), encoded by mdh [KPN_03644].
- Acetyl-CoA + H2O + Oxaloacetate -> Citrate + CoA + H+ in the cytosol. Citrate synthase (EC 2.3.3.1, 2.3.3.16, 2.3.3.3), encoded by gltA [KPN_00727].
- Citrate <-> Cis-Aconitate + H2O in the cytosol. Aconitase (half-reaction A, Citrate hydro-lyase) (EC 4.2.1.3), encoded by acnB [KPN_00124].
- Cis-Aconitate + H2O <-> Isocitrate in the cytosol. Aconitase (half-reaction B, Isocitrate hydro-lyase) (EC 4.2.1.3), encoded by acnB [KPN_00124].
- Isocitrate + NADP+ <-> 2-Oxoglutarate + CO2 + NADPH in the cytosol. Isocitrate dehydrogenase (NADP) (EC 1.1.1.42), encoded by icdA [KPN_01144].
- Citrate -> Acetate + Oxaloacetate in the cytosol. Citrate lyase (EC 4.1.3.6), encoded by KPN_00056 and citF2 [KPN_00037] and citD2 [KPN_00035] and citE2 [KPN_00036].
- L-Malate + Ubiquinone-8 -> Oxaloacetate + Ubiquinol-8 in the cytosol. Malate dehydrogenase (ubiquinone 8 as acceptor), encoded by mqo [KPN_02629].
- L-Malate + Menaquinone 8 -> Menaquinol 8 + Oxaloacetate in the cytosol. Malate dehydrogenase (menaquinone 8 as acceptor), encoded by mqo [KPN_02629].
- Fumarate + Menaquinol 8 -> Menaquinone 8 + Succinate in the cytosol. Fumarate reductase, encoded by frdB [KPN_04552] and frdC [KPN_04551] and frdD [KPN_04550] and frdA [KPN_04553].

Subsystem: Citric Acid Cycle